One subsystem of AGORA2 Enterococcus faecalis B1385, a genome-scale metabolic model of Enterococcus faecalis B1385, version 2.01: 4 reactions and 1 gene.

1. L-Glutamate 5-Semialdehyde Dehydratase (Spontaneous)
   L-Glutamate 5-semialdehyde => 1-Pyrroline-5-carboxylate + H2O + H+  (cytosol)

2. ornithine carbamoyltransferase, EC 2.1.3.3
   Carbamoyl phosphate + Ornithine <=> L-citrulline + H+ + phosphate  (cytosol)
   Genes: 1151212.3.2984_21.peg

3. Ornithine Decarboxylase, EC 4.1.1.17
   H+ + Ornithine => CO2 + Putrescine  (cytosol)

4. Spermidine Synthase, EC 2.5.1.16
   S-Adenosylmethioninamine + Putrescine => 5-Methylthioadenosine + H+ + Spermidine  (cytosol)

Subsystem: Urea cycle